# Biosynthesis of secondary metabolites - Celeribacter indicus (part 3 of 3)
KEGG pathway cid01110
Organism: Celeribacter indicus (Prokaryotes > Bacteria > Alphaproteobacteria > Celeribacter)
Derived from the reference map by orthology, which does not show that the pathway is active here.

Further reactions
Phosphatidylethanolamine <=> Phosphatidyl-N-methylethanolamine. S-Adenosyl-L-methionine + Phosphatidylethanolamine <=> S-Adenosyl-L-homocysteine + Phosphatidyl-N-methylethanolamine (R02056, EC 2.1.1.17). Catalysed by phosphatidylethanolamine/phosphatidyl-N-methylethanolamine N-methyltransferase: P73_2499.
Phosphatidyl-N-methylethanolamine <=> Phosphatidyl-N-dimethylethanolamine. S-Adenosyl-L-methionine + Phosphatidyl-N-methylethanolamine <=> S-Adenosyl-L-homocysteine + Phosphatidyl-N-dimethylethanolamine (R03424, EC 2.1.1.71). Catalysed by phosphatidylethanolamine/phosphatidyl-N-methylethanolamine N-methyltransferase: P73_2499.
Phosphatidyl-N-dimethylethanolamine <=> Phosphatidylcholine. S-Adenosyl-L-methionine + Phosphatidyl-N-dimethylethanolamine <=> S-Adenosyl-L-homocysteine + Phosphatidylcholine (R01320, EC 2.1.1.71). Catalysed by phosphatidylethanolamine/phosphatidyl-N-methylethanolamine N-methyltransferase: P73_2499.
ADP <=> ATP. ATP + NDP <=> ADP + Nucleoside triphosphate (R00331, EC 2.7.4.6). Catalysed by nucleoside-diphosphate kinase: P73_2651.
L-Glutamate 5-semialdehyde <=> L-Glutamyl 5-phosphate. L-Glutamate 5-semialdehyde + Orthophosphate + NADP+ <=> L-Glutamyl 5-phosphate + NADPH + H+ (R03313, EC 1.2.1.41). Catalysed by glutamate-5-semialdehyde dehydrogenase: proA (P73_2311).
N-Acetyl-L-glutamate 5-semialdehyde <=> N-Acetyl-L-glutamate 5-phosphate. N-Acetyl-L-glutamate 5-semialdehyde + Orthophosphate + NADP+ <=> N-Acetyl-L-glutamate 5-phosphate + NADPH + H+ (R03443, EC 1.2.1.38). Catalysed by N-acetyl-gamma-glutamyl-phosphate reductase: argC (P73_1577).
L-Ornithine <=> Putrescine. L-Ornithine <=> Putrescine + CO2 (R00670, EC 4.1.1.17). Catalysed by ornithine decarboxylase: P73_1275.
L-Ornithine <=> L-Proline. L-Ornithine <=> L-Proline + Ammonia (R00671, EC 4.3.1.12). Catalysed by ornithine cyclodeaminase: P73_4323.
sn-Glycerol 3-phosphate <=> Glycerone phosphate. sn-Glycerol 3-phosphate + NAD+ <=> Glycerone phosphate + NADH + H+ (R00842, EC 1.1.1.94). Catalysed by glycerol-3-phosphate dehydrogenase (NAD(P)+): gpsA (P73_0144), P73_1450.
sn-Glycerol 3-phosphate <=> Glycerone phosphate. sn-Glycerol 3-phosphate + NADP+ <=> Glycerone phosphate + NADPH + H+ (R00844, EC 1.1.1.94). Catalysed by glycerol-3-phosphate dehydrogenase (NAD(P)+): gpsA, P73_1450.
sn-Glycerol 3-phosphate <=> Glycerone phosphate. sn-Glycerol 3-phosphate + FAD <=> Glycerone phosphate + FADH2 (R00848, EC 1.1.5.3). Catalysed by glycerol-3-phosphate dehydrogenase: glpD (P73_0821).
sn-Glycerol 3-phosphate <=> 1-Acyl-sn-glycerol 3-phosphate. Acyl phosphate + sn-Glycerol 3-phosphate <=> 1-Acyl-sn-glycerol 3-phosphate + Orthophosphate (R12241, EC 2.3.1.275). Catalysed by acyl phosphate:glycerol-3-phosphate acyltransferase: P73_4283.
D-Ribulose 5-phosphate <=> D-Xylulose 5-phosphate (R01529, EC 5.1.3.1). Catalysed by ribulose-phosphate 3-epimerase: P73_0795.
2-Polyprenyl-6-methoxyphenol <=> 2-Polyprenyl-6-methoxy-1,4-benzoquinone. 2-Polyprenyl-6-methoxyphenol + Oxygen <=> 2-Polyprenyl-6-methoxy-1,4-benzoquinone + H2O (R08773, EC 1.14.13.-). Catalysed by 2-octaprenyl-6-methoxyphenol hydroxylase: P73_0415, P73_3176.
2-Polyprenyl-6-methoxy-1,4-benzoquinone <=> 2-Polyprenyl-3-methyl-6-methoxy-1,4-benzoquinone. 2-Polyprenyl-6-methoxy-1,4-benzoquinone + S-Adenosyl-L-methionine <=> 2-Polyprenyl-3-methyl-6-methoxy-1,4-benzoquinone + S-Adenosyl-L-homocysteine (R08774). Catalysed by demethylmenaquinone methyltransferase / 2-methoxy-6-polyprenyl-1,4-benzoquinol methylase: P73_4386.
D-Fructose 6-phosphate <=> D-Fructose 1,6-bisphosphate. ATP + D-Fructose 6-phosphate <=> ADP + D-Fructose 1,6-bisphosphate (R00756, EC 2.7.1.11). Catalysed by 6-phosphofructokinase 2: P73_3598.
D-Fructose 1,6-bisphosphate <=> Glycerone phosphate + D-Glyceraldehyde 3-phosphate (R01068, EC 4.1.2.13). Catalysed by fructose-bisphosphate aldolase, class I: P73_1707.
D-Glyceraldehyde 3-phosphate <=> Glycerone phosphate (R01015, EC 5.3.1.1). Catalysed by triosephosphate isomerase (TIM): P73_2926.
D-Glyceraldehyde 3-phosphate <=> 3-Phospho-D-glyceroyl phosphate. D-Glyceraldehyde 3-phosphate + Orthophosphate + NAD+ <=> 3-Phospho-D-glyceroyl phosphate + NADH + H+ (R01061, EC 1.2.1.12). Catalysed by glyceraldehyde 3-phosphate dehydrogenase (phosphorylating): P73_1563, P73_1565.
D-Glyceraldehyde 3-phosphate + D-Fructose 6-phosphate <=> D-Erythrose 4-phosphate + D-Xylulose 5-phosphate. D-Fructose 6-phosphate + D-Glyceraldehyde 3-phosphate <=> D-Erythrose 4-phosphate + D-Xylulose 5-phosphate (R01067, EC 2.2.1.1). Catalysed by transketolase: P73_1566.
D-Glyceraldehyde 3-phosphate + Sedoheptulose 7-phosphate <=> D-Xylulose 5-phosphate + D-Ribose 5-phosphate. Sedoheptulose 7-phosphate + D-Glyceraldehyde 3-phosphate <=> D-Ribose 5-phosphate + D-Xylulose 5-phosphate (R01641, EC 2.2.1.1). Catalysed by transketolase: P73_1566.
D-Ribose 5-phosphate <=> 5-Phospho-alpha-D-ribose 1-diphosphate. ATP + D-Ribose 5-phosphate <=> AMP + 5-Phospho-alpha-D-ribose 1-diphosphate (R01049, EC 2.7.6.1). Catalysed by ribose-phosphate pyrophosphokinase: P73_3644, P73_4646.
D-Ribose 5-phosphate <=> D-Ribulose 5-phosphate (R01056, EC 5.3.1.6). Catalysed by ribose 5-phosphate isomerase A: P73_3506; ribose 5-phosphate isomerase B: P73_3516, P73_4029.
D-Glyceraldehyde 3-phosphate + Sedoheptulose 7-phosphate <=> D-Erythrose 4-phosphate + D-Fructose 6-phosphate. Sedoheptulose 7-phosphate + D-Glyceraldehyde 3-phosphate <=> D-Erythrose 4-phosphate + D-Fructose 6-phosphate (R08575, EC 2.2.1.2). Catalysed by transaldolase: P73_1179.
D-Fructose 6-phosphate <=> D-Fructose 1,6-bisphosphate. D-Fructose 1,6-bisphosphate + H2O <=> D-Fructose 6-phosphate + Orthophosphate (R00762, EC 3.1.3.11). Catalysed by fructose-1,6-bisphosphatase II / sedoheptulose-1,7-bisphosphatase: glpX (P73_3322).
2-Oxoadipate <=> Glutaryl-CoA. 2-Oxoadipate + CoA + NAD+ <=> Glutaryl-CoA + CO2 + NADH + H+ (R01933, EC 1.2.1.-). Catalysed by dihydrolipoyl dehydrogenase: P73_1614, P73_3879; 2-oxoglutarate dehydrogenase E2 component (dihydrolipoamide succinyltransferase): P73_3875.
Indole <=> L-Tryptophan. L-Serine + Indole <=> L-Tryptophan + H2O (R00674, EC 4.2.1.20). Catalysed by tryptophan synthase alpha chain: trpA; tryptophan synthase beta chain: P73_1337.
L-Arginine <=> Urea + L-Ornithine. L-Arginine + H2O <=> L-Ornithine + Urea (R00551, EC 3.5.3.1). Catalysed by arginase: P73_2554.
L-Arginine <=> L-Citrulline. L-Arginine + H2O <=> L-Citrulline + Ammonia (R00552, EC 3.5.3.6). Catalysed by arginine deiminase: P73_3735.
Agmatine <=> Putrescine. Agmatine + H2O <=> Putrescine + Urea (R01157, EC 3.5.3.11). Catalysed by agmatinase: P73_2669.
Propanoyl-CoA <=> (S)-Methylmalonyl-CoA. ATP + Propanoyl-CoA + HCO3- <=> ADP + Orthophosphate + (S)-Methylmalonyl-CoA (R01859, EC 6.4.1.3). Catalysed by propionyl-CoA carboxylase alpha subunit: P73_3371; propionyl-CoA carboxylase beta subunit: P73_3377.
Prephenate <=> 3-(4-Hydroxyphenyl)pyruvate. Prephenate + NAD+ <=> 3-(4-Hydroxyphenyl)pyruvate + CO2 + NADH + H+ (R01728, EC 1.3.1.12). Catalysed by cyclohexadieny/prephenate dehydrogenase: P73_3660.
Isocitrate <=> Oxalosuccinate. Isocitrate + NADP+ <=> Oxalosuccinate + NADPH + H+ (R01899, EC 1.1.1.42). Catalysed by isocitrate dehydrogenase: P73_1481, P73_2209.
Oxalosuccinate <=> 2-Oxoglutarate. Oxalosuccinate <=> 2-Oxoglutarate + CO2 (R00268, EC 1.1.1.42). Catalysed by isocitrate dehydrogenase: P73_1481, P73_2209.
(S)-Malate <=> Fumarate. (S)-Malate <=> Fumarate + H2O (R01082, EC 4.2.1.2). Catalysed by fumarate hydratase, class II: fumC (P73_2498).
D-Glucose 1-phosphate <=> alpha-D-Glucose 6-phosphate (R00959, EC 5.4.2.2). Catalysed by phosphoglucomutase: P73_3062.
alpha-D-Glucose 6-phosphate <=> beta-D-Glucose 6-phosphate (R02739, EC 5.3.1.9). Catalysed by glucose-6-phosphate isomerase: pgi (P73_2527).
beta-D-Glucose 6-phosphate <=> D-Glucono-1,5-lactone 6-phosphate. beta-D-Glucose 6-phosphate + NADP+ <=> D-Glucono-1,5-lactone 6-phosphate + NADPH + H+ (R02736, EC 1.1.1.363, 1.1.1.49). Catalysed by glucose-6-phosphate 1-dehydrogenase: P73_2525.
D-Glucono-1,5-lactone 6-phosphate <=> 6-Phospho-D-gluconate. D-Glucono-1,5-lactone 6-phosphate + H2O <=> 6-Phospho-D-gluconate (R02035, EC 3.1.1.31). Catalysed by 6-phosphogluconolactonase: P73_2526.
6-Phospho-D-gluconate <=> D-Ribulose 5-phosphate. 6-Phospho-D-gluconate + NADP+ <=> D-Ribulose 5-phosphate + CO2 + NADPH + H+ (R01528, EC 1.1.1.44). Catalysed by 6-phosphogluconate dehydrogenase: P73_0861.
6-Phospho-D-gluconate <=> D-Ribulose 5-phosphate. 6-Phospho-D-gluconate + NAD+ <=> D-Ribulose 5-phosphate + CO2 + NADH + H+ (R10221, EC 1.1.1.343). Catalysed by 6-phosphogluconate dehydrogenase: P73_0861.
beta-D-Glucose 6-phosphate <=> D-Glucono-1,5-lactone 6-phosphate. beta-D-Glucose 6-phosphate + NAD+ <=> D-Glucono-1,5-lactone 6-phosphate + NADH + H+ (R10907, EC 1.1.1.363). Catalysed by glucose-6-phosphate 1-dehydrogenase: P73_2525.
alpha-D-Glucose 6-phosphate <=> beta-D-Fructose 6-phosphate (R02740, EC 5.3.1.9). Catalysed by glucose-6-phosphate isomerase: pgi.
alpha-D-Glucose 6-phosphate <=> D-Fructose 6-phosphate (R13199, EC 5.3.1.9). Catalysed by glucose-6-phosphate isomerase: pgi.
D-Glucose 1-phosphate <=> D-Glucose 6-phosphate (R08639, EC 5.4.2.2). Catalysed by phosphoglucomutase: P73_3062.
D-Glucose 6-phosphate <=> D-Glucose. ATP + D-Glucose <=> ADP + D-Glucose 6-phosphate (R00299, EC 2.7.1.2). Catalysed by glucokinase: P73_2187.
D-Glucono-1,5-lactone <=> D-Gluconic acid. D-Glucono-1,5-lactone + H2O <=> D-Gluconic acid (R01519, EC 3.1.1.17). Catalysed by gluconolactonase: P73_2059.
D-Gluconic acid <=> 6-Phospho-D-gluconate. ATP + D-Gluconic acid <=> ADP + 6-Phospho-D-gluconate (R01737, EC 2.7.1.12). Catalysed by gluconokinase: P73_2262.
D-Glucose <=> D-Glucono-1,5-lactone. D-Glucose + Ubiquinone <=> D-Glucono-1,5-lactone + Ubiquinol (R06620, EC 1.1.5.2). Catalysed by quinoprotein glucose dehydrogenase: P73_4333.
D-Glucose 6-phosphate <=> D-Fructose 6-phosphate (R00771, EC 5.3.1.9). Catalysed by glucose-6-phosphate isomerase: pgi.
1D-myo-Inositol 3-phosphate <=> myo-Inositol. 1D-myo-Inositol 3-phosphate + H2O <=> myo-Inositol + Orthophosphate (R01187, EC 3.1.3.25). Catalysed by myo-inositol-1(or 4)-monophosphatase: P73_0395, P73_1280.
Starch <=> D-Glucose 1-phosphate. Starch + Orthophosphate <=> Amylose + D-Glucose 1-phosphate (R02111, EC 2.4.1.1). Catalysed by glycogen phosphorylase: P73_3068; 4-alpha-glucanotransferase: P73_3063.
L-Homoserine <=> O-Succinyl-L-homoserine. Succinyl-CoA + L-Homoserine <=> CoA + O-Succinyl-L-homoserine (R01777, EC 2.3.1.46). Catalysed by homoserine O-succinyltransferase/O-acetyltransferase: P73_2221.
Succinate <=> Succinyl-CoA. ATP + Succinate + CoA <=> ADP + Orthophosphate + Succinyl-CoA (R00405, EC 6.2.1.5). Catalysed by succinyl-CoA synthetase alpha subunit: P73_3873; succinyl-CoA synthetase beta subunit: sucC (P73_3872).
Succinate <=> Fumarate. Quinone + Succinate <=> Hydroquinone + Fumarate (R02164, EC 1.3.5.1). Catalysed by succinate dehydrogenase flavoprotein subunit: sdhA (P73_3862); succinate dehydrogenase iron-sulfur subunit: sdhB (P73_3860); succinate dehydrogenase cytochrome b subunit: P73_3864; succinate dehydrogenase membrane anchor subunit: P73_3863.
Succinate <=> Succinyl-CoA. Succinyl-CoA + Acetate <=> Acetyl-CoA + Succinate (R10343, EC 2.8.3.18). Catalysed by succinyl-CoA:acetate CoA-transferase: P73_1301.
L-Threonine <=> Glycine. L-Threonine <=> Glycine + Acetaldehyde (R00751, EC 4.1.2.48). Catalysed by threonine aldolase: P73_3642.
L-Threonine <=> 2-Oxobutanoate. L-Threonine <=> 2-Oxobutanoate + Ammonia (R00996, EC 4.3.1.19). Catalysed by threonine dehydratase: P73_0236, eutB.
Penicillin <=> 6-Aminopenicillanate. Penicillin + H2O <=> Carboxylate + 6-Aminopenicillanate (R02170, EC 3.5.1.11). Catalysed by penicillin G amidase: P73_2254, P73_4606.
Fe-coproporphyrin III <=> Coproporphyrin III. Fe-coproporphyrin III + 2 H+ <=> Coproporphyrin III + Fe2+ (R11329, EC 4.99.1.9). Catalysed by protoporphyrin/coproporphyrin ferrochelatase: hemH.
Aminofructose 6-phosphate <=> Iminoerythrose 4-phosphate. Aminofructose 6-phosphate + D-Ribose 5-phosphate <=> Iminoerythrose 4-phosphate + Sedoheptulose 7-phosphate (R06590, EC 2.2.1.1). Catalysed by transketolase: P73_1566.
AMP <=> ADP. ATP + AMP <=> 2 ADP (R00127, EC 2.7.4.3). Catalysed by adenylate kinase: adk (P73_0674).
IMP <=> 1-(5'-Phosphoribosyl)-5-formamido-4-imidazolecarboxamide. IMP + H2O <=> 1-(5'-Phosphoribosyl)-5-formamido-4-imidazolecarboxamide (R01127, EC 3.5.4.10). Catalysed by phosphoribosylaminoimidazolecarboxamide formyltransferase / IMP cyclohydrolase: purH (P73_0445).
IMP <=> Xanthosine 5'-phosphate. IMP + NAD+ + H2O <=> Xanthosine 5'-phosphate + NADH + H+ (R01130, EC 1.1.1.205). Catalysed by IMP dehydrogenase: P73_2196.
Xanthosine 5'-phosphate <=> Xanthine. Xanthosine 5'-phosphate + Diphosphate <=> Xanthine + 5-Phospho-alpha-D-ribose 1-diphosphate (R02142, EC 2.4.2.22, 2.4.2.8). Catalysed by hypoxanthine phosphoribosyltransferase: P73_2236; xanthine phosphoribosyltransferase: P73_2993.
Xanthosine 5'-phosphate <=> Xanthosine. Xanthosine 5'-phosphate + H2O <=> Xanthosine + Orthophosphate (R02719, EC 3.1.3.5). Catalysed by 5'/3'-nucleotidase: P73_3410; 5'-nucleotidase / UDP-sugar diphosphatase: P73_0905.
Xanthosine <=> Xanthine. Xanthosine + Orthophosphate <=> Xanthine + alpha-D-Ribose 1-phosphate (R02297, EC 2.4.2.1). Catalysed by purine-nucleoside phosphorylase: deoD (P73_3855).
L-Asparagine <=> L-Aspartate. L-Asparagine + H2O <=> L-Aspartate + Ammonia (R00485, EC 3.5.1.1). Catalysed by L-asparaginase: P73_4089.
Sulfate <=> Adenylyl sulfate. ATP + Sulfate <=> Diphosphate + Adenylyl sulfate (R00529, EC 2.7.7.4). Catalysed by sulfate adenylyltransferase: P73_3623.
N-Acetylornithine <=> L-Ornithine. N-Acetylornithine + H2O <=> Acetate + L-Ornithine (R00669, EC 3.5.1.16). Catalysed by acetylornithine deacetylase: P73_1148.
(S)-Lactate <=> Pyruvate. (S)-Lactate + NAD+ <=> Pyruvate + NADH + H+ (R00703, EC 1.1.1.27). Catalysed by L-lactate dehydrogenase: P73_3207.
Ethanol <=> Acetaldehyde. Ethanol + NAD+ <=> Acetaldehyde + NADH + H+ (R00754, EC 1.1.1.1). Catalysed by S-(hydroxymethyl)glutathione dehydrogenase / alcohol dehydrogenase: P73_1550, P73_4466; alcohol dehydrogenase, propanol-preferring: P73_0470, P73_4376, P73_4455.
5-Phosphoribosylamine <=> 5-Phospho-alpha-D-ribose 1-diphosphate. 5-Phosphoribosylamine + Diphosphate + L-Glutamate <=> L-Glutamine + 5-Phospho-alpha-D-ribose 1-diphosphate + H2O (R01072, EC 2.4.2.14). Catalysed by amidophosphoribosyltransferase: P73_3407.
L-Leucine <=> 4-Methyl-2-oxopentanoate. L-Leucine + 2-Oxoglutarate <=> 4-Methyl-2-oxopentanoate + L-Glutamate (R01090, EC 2.6.1.42). Catalysed by branched-chain amino acid aminotransferase: P73_0296.
alpha-D-Glucose <=> beta-D-Glucose (R01602, EC 5.1.3.3). Catalysed by aldose 1-epimerase: P73_3908.
beta-D-Glucose <=> beta-D-Glucose 6-phosphate. ATP + beta-D-Glucose <=> ADP + beta-D-Glucose 6-phosphate (R01600, EC 2.7.1.2). Catalysed by glucokinase: P73_2187.
Apo-[acyl-carrier protein] <=> Acyl-carrier protein. CoA + Apo-[acyl-carrier protein] <=> Adenosine 3',5'-bisphosphate + Acyl-carrier protein (R01625, EC 2.7.8.7). Catalysed by holo-[acyl-carrier protein] synthase: acpS (P73_0606); enterobactin synthetase component D / holo-[acyl-carrier protein] synthase: P73_3976.
alpha-D-Glucose <=> alpha-D-Glucose 6-phosphate. ATP + alpha-D-Glucose <=> ADP + alpha-D-Glucose 6-phosphate (R01786, EC 2.7.1.2). Catalysed by glucokinase: P73_2187.
(S)-3-Hydroxybutanoyl-CoA <=> Acetoacetyl-CoA. (S)-3-Hydroxybutanoyl-CoA + NAD+ <=> Acetoacetyl-CoA + NADH + H+ (R01975, EC 1.1.1.35). Catalysed by 3-hydroxyacyl-CoA dehydrogenase / enoyl-CoA hydratase / 3-hydroxybutyryl-CoA epimerase: P73_0892.
N-Acetylornithine <=> N-Acetyl-L-glutamate 5-semialdehyde. N-Acetylornithine + 2-Oxoglutarate <=> N-Acetyl-L-glutamate 5-semialdehyde + L-Glutamate (R02283, EC 2.6.1.11). Catalysed by acetylornithine/N-succinyldiaminopimelate aminotransferase: argD (P73_0857).
Prunasin <=> Mandelonitrile. Prunasin + H2O <=> Mandelonitrile + D-Glucose (R02558, EC 3.2.1.21). Catalysed by beta-glucosidase: P73_2188.
(R,R)-Butane-2,3-diol <=> (R)-Acetoin. (R,R)-Butane-2,3-diol + NAD+ <=> (R)-Acetoin + NADH + H+ (R02946, EC 1.1.1.4). Catalysed by meso-butanediol dehydrogenase / (S,S)-butanediol dehydrogenase / diacetyl reductase: P73_2054.
Prunasin <=> Amygdalin. Prunasin + D-Glucose <=> Amygdalin + H2O (R02985, EC 3.2.1.21). Catalysed by beta-glucosidase: P73_2188.
(S)-3-Hydroxybutanoyl-CoA <=> Crotonoyl-CoA. (S)-3-Hydroxybutanoyl-CoA <=> Crotonoyl-CoA + H2O (R03026, EC 4.2.1.150, 4.2.1.17). Catalysed by enoyl-CoA hydratase: P73_0339; short-chain-enoyl-CoA hydratase: P73_4388, P73_4452, P73_4480; 3-hydroxyacyl-CoA dehydrogenase / enoyl-CoA hydratase / 3-hydroxybutyryl-CoA epimerase: P73_0892.
(S,S)-Butane-2,3-diol <=> (S)-Acetoin. (S,S)-Butane-2,3-diol + NAD+ <=> (S)-Acetoin + NADH + H+ (R03707, EC 1.1.1.76). Catalysed by meso-butanediol dehydrogenase / (S,S)-butanediol dehydrogenase / diacetyl reductase: P73_2054; meso-butanediol dehydrogenase / (S,S)-butanediol dehydrogenase / diacetyl reductase: P73_3312.
5-Phosphoribosylamine <=> 5'-Phosphoribosylglycinamide. ATP + 5-Phosphoribosylamine + Glycine <=> ADP + Orthophosphate + 5'-Phosphoribosylglycinamide (R04144, EC 6.3.4.13). Catalysed by phosphoribosylamine---glycine ligase: P73_3497.
5'-Phosphoribosylglycinamide <=> 5'-Phosphoribosyl-N-formylglycinamide. 10-Formyltetrahydrofolate + 5'-Phosphoribosylglycinamide <=> Tetrahydrofolate + 5'-Phosphoribosyl-N-formylglycinamide (R04325, EC 2.1.2.2). Catalysed by phosphoribosylglycinamide formyltransferase 1: P73_2485.
5'-Phosphoribosyl-N-formylglycinamide <=> 2-(Formamido)-N1-(5'-phosphoribosyl)acetamidine. ATP + 5'-Phosphoribosyl-N-formylglycinamide + L-Glutamine + H2O <=> ADP + Orthophosphate + 2-(Formamido)-N1-(5'-phosphoribosyl)acetamidine + L-Glutamate (R04463, EC 6.3.5.3). Catalysed by phosphoribosylformylglycinamidine synthase subunit PurS: P73_1736; phosphoribosylformylglycinamidine synthase subunit PurQ / glutaminase: P73_1739; phosphoribosylformylglycinamidine synthase subunit PurL: P73_1573.
2-(Formamido)-N1-(5'-phosphoribosyl)acetamidine <=> Aminoimidazole ribotide. ATP + 2-(Formamido)-N1-(5'-phosphoribosyl)acetamidine <=> ADP + Orthophosphate + Aminoimidazole ribotide (R04208, EC 6.3.3.1). Catalysed by phosphoribosylformylglycinamidine cyclo-ligase: P73_2484.
Aminoimidazole ribotide <=> 5-Carboxyamino-1-(5-phospho-D-ribosyl)imidazole. ATP + Aminoimidazole ribotide + HCO3- <=> ADP + Orthophosphate + 5-Carboxyamino-1-(5-phospho-D-ribosyl)imidazole (R07404, EC 6.3.4.18). Catalysed by 5-(carboxyamino)imidazole ribonucleotide synthase: P73_3629.
5-Carboxyamino-1-(5-phospho-D-ribosyl)imidazole <=> 1-(5-Phospho-D-ribosyl)-5-amino-4-imidazolecarboxylate (R07405, EC 5.4.99.18). Catalysed by 5-(carboxyamino)imidazole ribonucleotide mutase: purE (P73_3628).
1-(5-Phospho-D-ribosyl)-5-amino-4-imidazolecarboxylate <=> 1-(5'-Phosphoribosyl)-5-amino-4-(N-succinocarboxamide)-imidazole. ATP + 1-(5-Phospho-D-ribosyl)-5-amino-4-imidazolecarboxylate + L-Aspartate <=> ADP + Orthophosphate + 1-(5'-Phosphoribosyl)-5-amino-4-(N-succinocarboxamide)-imidazole (R04591, EC 6.3.2.6). Catalysed by phosphoribosylaminoimidazole-succinocarboxamide synthase: P73_1735.
1-(5'-Phosphoribosyl)-5-amino-4-(N-succinocarboxamide)-imidazole <=> 1-(5'-Phosphoribosyl)-5-amino-4-imidazolecarboxamide. 1-(5'-Phosphoribosyl)-5-amino-4-(N-succinocarboxamide)-imidazole <=> Fumarate + 1-(5'-Phosphoribosyl)-5-amino-4-imidazolecarboxamide (R04559, EC 4.3.2.2). Catalysed by adenylosuccinate lyase: P73_1638.
1-(5'-Phosphoribosyl)-5-amino-4-imidazolecarboxamide <=> 1-(5'-Phosphoribosyl)-5-formamido-4-imidazolecarboxamide. 10-Formyltetrahydrofolate + 1-(5'-Phosphoribosyl)-5-amino-4-imidazolecarboxamide <=> Tetrahydrofolate + 1-(5'-Phosphoribosyl)-5-formamido-4-imidazolecarboxamide (R04560, EC 2.1.2.3). Catalysed by phosphoribosylaminoimidazolecarboxamide formyltransferase / IMP cyclohydrolase: purH.
(2S,3S)-3-Hydroxy-2-methylbutanoyl-CoA <=> 2-Methylacetoacetyl-CoA. (2S,3S)-3-Hydroxy-2-methylbutanoyl-CoA + NAD+ <=> 2-Methylacetoacetyl-CoA + NADH + H+ (R04203, EC 1.1.1.35). Catalysed by 3-hydroxyacyl-CoA dehydrogenase / enoyl-CoA hydratase / 3-hydroxybutyryl-CoA epimerase: P73_0892.
(2S,3S)-3-Hydroxy-2-methylbutanoyl-CoA <=> 2-Methylbut-2-enoyl-CoA. (2S,3S)-3-Hydroxy-2-methylbutanoyl-CoA <=> 2-Methylbut-2-enoyl-CoA + H2O (R04204, EC 4.2.1.17). Catalysed by enoyl-CoA hydratase: P73_0339; 3-hydroxyacyl-CoA dehydrogenase / enoyl-CoA hydratase / 3-hydroxybutyryl-CoA epimerase: P73_0892.
2-Octaprenyl-6-methoxy-1,4-benzoquinone <=> 2-Octaprenyl-3-methyl-6-methoxy-1,4-benzoquinone. 2-Octaprenyl-6-methoxy-1,4-benzoquinone + S-Adenosyl-L-methionine <=> 2-Octaprenyl-3-methyl-6-methoxy-1,4-benzoquinone + S-Adenosyl-L-homocysteine (R04990). Catalysed by demethylmenaquinone methyltransferase / 2-methoxy-6-polyprenyl-1,4-benzoquinol methylase: P73_4386.
2-Octaprenyl-3-methyl-5-hydroxy-6-methoxy-1,4-benzoquinone <=> Ubiquinone-8. 2-Octaprenyl-3-methyl-5-hydroxy-6-methoxy-1,4-benzoquinone + S-Adenosyl-L-methionine <=> Ubiquinone-8 + S-Adenosyl-L-homocysteine (R05614, EC 2.1.1.64). Catalysed by 2-polyprenyl-6-hydroxyphenyl methylase / 3-demethylubiquinone-9 3-methyltransferase: P73_0254.
dTDP-6-deoxy-beta-L-talose <=> dTDP-L-rhamnose (R10279, EC 5.1.3.25). Catalysed by dTDP-L-rhamnose 4-epimerase: P73_4352.
meso-2,3-Butanediol <=> (R)-Acetoin. meso-2,3-Butanediol + NAD+ <=> (R)-Acetoin + NADH + H+ (R10505, EC 1.1.1.-). Catalysed by meso-butanediol dehydrogenase / (S,S)-butanediol dehydrogenase / diacetyl reductase: P73_2054; meso-butanediol dehydrogenase / (S,S)-butanediol dehydrogenase / diacetyl reductase: P73_3312.
UDP-glucose <=> D-Glucose 1-phosphate. UTP + D-Glucose 1-phosphate <=> Diphosphate + UDP-glucose (R00289, EC 2.7.7.9). Catalysed by UTP--glucose-1-phosphate uridylyltransferase: P73_0274.
D-Fructose <=> D-Fructose 6-phosphate. ATP + D-Fructose <=> ADP + D-Fructose 6-phosphate (R00760, EC 2.7.1.4). Catalysed by fructokinase: P73_1498.
Sucrose <=> D-Fructose. Sucrose + H2O <=> D-Fructose + D-Glucose (R00801, EC 3.2.1.20). Catalysed by alpha-glucosidase: P73_2193, P73_4361.
UDP-glucose <=> alpha,alpha'-Trehalose 6-phosphate. UDP-glucose + alpha-D-Glucose 6-phosphate <=> UDP + alpha,alpha'-Trehalose 6-phosphate (R02737, EC 2.4.1.15). Catalysed by trehalose 6-phosphate synthase: P73_4367.
alpha,alpha'-Trehalose 6-phosphate <=> alpha,alpha-Trehalose. alpha,alpha'-Trehalose 6-phosphate + H2O <=> alpha,alpha-Trehalose + Orthophosphate (R02778, EC 3.1.3.12). Catalysed by trehalose 6-phosphate phosphatase: P73_4366.
Prephytoene diphosphate <=> all-trans-Phytoene + Diphosphate (R07270, EC 2.5.1.32). Catalysed by 15-cis-phytoene synthase: P73_2494.
Enzyme N6-(dihydrolipoyl)lysine + NAD+ <=> Enzyme N6-(lipoyl)lysine + NADH + H+ (R07618, EC 1.8.1.4). Catalysed by dihydrolipoyl dehydrogenase: P73_1614, P73_3879.

Other genes on the map
P73_3477: pyruvate phosphate dikinase [K01006; EC 2.7.9.1]
P73_2678: phosphate acyltransferase [K03621; EC 2.3.1.274]
P73_3978: L-ornithine 5-monooxygenase [K10531; EC 1.14.13.195, 1.14.13.196]
P73_2894: hypothetical protein [K21162]
P73_0367: hypothetical protein [K24843]

Modules complete in this genome
Valine/isoleucine biosynthesis, pyruvate => valine / 2-oxobutanoate => isoleucine (M00019)
Cysteine biosynthesis, serine => cysteine (M00021)
Shikimate pathway, phosphoenolpyruvate + erythrose-4P => chorismate (M00022)
Tryptophan biosynthesis, chorismate => tryptophan (M00023)
Histidine biosynthesis, PRPP => histidine (M00026)
Leucine biosynthesis, 2-oxoisovalerate => 2-oxoisocaproate (M00432)
dTDP-L-Rha biosynthesis, Glc-1P => dTDP-L-Rha (M00793)
